Phenazine biosynthesis in an organism that the file does not name
Subsystem of halo_keggmodel_50 (Halo-GEM), a genome-scale metabolic model of an organism that the file does not name. It holds 10 reactions and 5 genes.

1. Chorismate pyruvate-lyase (amino-accepting) (R00986), EC 4.1.3.27
   L-Glutamine + Chorismate ⇌ Pyruvate + L-Glutamate + Anthranilate  (system)
   Genes: TD01GL001227 or TD01GL002214 or TD01GL001226 or TD01GL002215
   Note: Included by getKEGGModelFromOrganism (using HMMs)

2. Anthranilate:CoA ligase (AMP-forming) (R00982), EC 6.2.1.32
   ATP + CoA + Anthranilate ⇌ Diphosphate + AMP + Anthraniloyl-CoA  (system)
   Genes: TD01GL001277
   Note: Included by getKEGGModelFromOrganism (using HMMs)

3. R11570
   Oxygen + (1R,6R)-1,4,5,5a,6,9-Hexahydrophenazine-1,6-dicarboxylate ⇌ CO2 + Hydrogen peroxide + (1R,10aS)-1,4,10,10a-Tetrahydrophenazine-1-carboxylate  (system)
   Note: Included by getKEGGModelFromOrganism (using HMMs). Spontaneous reaction

4. R11571
   (1R,10aS)-1,4,10,10a-Tetrahydrophenazine-1-carboxylate ⇌ (1R)-1,4,5,10-Tetrahydrophenazine-1-carboxylate  (system)
   Note: Included by getKEGGModelFromOrganism (using HMMs). Spontaneous reaction

5. R11572
   Oxygen + (1R)-1,4,5,10-Tetrahydrophenazine-1-carboxylate ⇌ CO2 + Hydrogen peroxide + 5,10-Dihydrophenazine  (system)
   Note: Included by getKEGGModelFromOrganism (using HMMs). Spontaneous reaction

6. R11573
   Oxygen + 5,10-Dihydrophenazine ⇌ Hydrogen peroxide + Phenazine  (system)
   Note: Included by getKEGGModelFromOrganism (using HMMs). Spontaneous reaction

7. R11574
   (5aS)-5,5a-Dihydrophenazine-1,6-dicarboxylate ⇌ 5,10-Dihydrophenazine-1,6-dicarboxylate  (system)
   Note: Included by getKEGGModelFromOrganism (using HMMs). Spontaneous reaction

8. R11575
   Oxygen + 5,10-Dihydrophenazine-1,6-dicarboxylate ⇌ Hydrogen peroxide + Phenazine-1,6-dicarboxylic acid  (system)
   Note: Included by getKEGGModelFromOrganism (using HMMs). Spontaneous reaction

9. R11576
   (10aS)-10,10a-Dihydrophenazine-1-carboxylate ⇌ 5,10-Dihydrophenazine-1-carboxylate  (system)
   Note: Included by getKEGGModelFromOrganism (using HMMs). Spontaneous reaction

10. R11577
   Oxygen + 5,10-Dihydrophenazine-1-carboxylate ⇌ Hydrogen peroxide + Phenazine-1-carboxylate  (system)
   Note: Included by getKEGGModelFromOrganism (using HMMs). Spontaneous reaction

Genes: TD01GL001277, TD01GL001227, TD01GL002214, TD01GL001226, TD01GL002215